Pathway: Naphthalene degradation - Streptococcus gallolyticus subsp. gallolyticus ATCC BAA-2069
KEGG pathway sgg00626
Organism: Streptococcus gallolyticus subsp. gallolyticus ATCC BAA-2069 (Prokaryotes > Bacteria > Bacilli > Streptococcus)
Genes are placed on KEGG's reference pathway by orthology. The organism may not use every step.
Only part of this genome's gene assignments is listed here.
Class: Metabolism > Xenobiotics biodegradation and metabolism

Reactions:
- 1-Hydroxymethylnaphthalene => 1-Naphthaldehyde. 1-Hydroxymethylnaphthalene + NAD+ <=> 1-Naphthaldehyde + NADH + H+ (R06917, EC 1.1.1.1). Catalysed by acetaldehyde dehydrogenase / alcohol dehydrogenase: adhE (SGGBAA2069_c02350).
- (2-Naphthyl)methanol => 2-Naphthaldehyde. (2-Naphthyl)methanol + NAD+ <=> 2-Naphthaldehyde + NADH + H+ (R06927, EC 1.1.1.1). Catalysed by acetaldehyde dehydrogenase / alcohol dehydrogenase: adhE.
